Aromatic Compounds Degradation, B Ketoadipate pathway in an organism or community that the file does not name
Subsystem of SRR9274694.asm1 (Gibbons-Lab/2021_microbiome_course_data), a genome-scale metabolic model of an organism or community that the file does not name. It holds 5 reactions.
The model file names no subsystems; reactions are grouped by the subsystem or pathway that their identifiers have in BiGG, VMH, KEGG or MetaCyc, so a group may be only a fragment of its pathway.

1. Dehydroshikimate dehydratase, EC 4.2.1.118
   3-Dehydroshikimate → 3,4-Dihydroxybenzoate + H2O  (cytosol)

2. Protocatechuate 3 4 dioxygenase, EC 1.13.11.3
   3,4-Dihydroxybenzoate + O2 → Cis,cis-Butadiene-1,2,4-tricarboxylate + 2 H+  (cytosol)

3. 3 carboxy cis cis muconate cycloisomerase, EC 5.5.1.2
   Cis,cis-Butadiene-1,2,4-tricarboxylate + H+ → 4-Carboxymuconolactone  (cytosol)

4. 3-oxoadipate enol-lactone hydrolase, EC 3.1.1.24
   5-Oxo-4,5-dihydrofuran-2-acetate + H2O → 3-Oxoadipate + H+  (cytosol)

5. 3-oxoadipate CoA-transferase, EC 2.8.3.6
   3-Oxoadipate + Succinyl-CoA → 3-Oxoadipyl-CoA + Succinate  (cytosol)